One subsystem of Path2Models BMID000000141270, a genome-scale metabolic model of Caulobacter crescentus (strain NA1000 / CB15N): 17 reactions and 22 genes.
The model assigns no subsystems; reactions are grouped by the KEGG pathway of their KEGG reaction, so a group may be only a fragment of its pathway. Arrows are two-way because the pipeline did not curate directions.

- D-glycero-beta-D-manno-heptose 1,7-bisphosphate + H2O <-> D-glycero-beta-D-manno-heptose 1-phosphate + phosphate in the intracellular. D-glycero-beta-D-manno-heptose 1,7-bisphosphate 7-phosphohydrolase (EC 3.1.3.82), encoded by CCNA_03731.
- H(+) + D-glycero-beta-D-manno-heptose 1-phosphate + ATP <-> diphosphate(3-) + ADP-D-glycero-D-manno-heptose(2-) in the intracellular. ATP:D-glycero-beta-D-manno-heptose 1-phosphate adenylyltransferase (EC 2.7.7.70), encoded by rfaE or MetaCyc_CCNA_03755_MONOMER.
- ADP-D-glycero-D-manno-heptose(2-) <-> ADP-L-glycero-beta-D-manno-heptose in the intracellular. ADP-D-glycero-D-manno-heptose 6-epimerase (EC 5.1.3.20), encoded by CCNA_01497 or MetaCyc_CCNA_01497_MONOMER.
- H(+) + diphosphate(3-) + CMP-3-deoxy-D-manno-octulosonate <-> CTP(3-) + 3-deoxy-D-manno-octulosonate in the intracellular. CTP:3-deoxy-D-manno-octulosonate cytidylyltransferase (EC 2.7.7.38), encoded by CCNA_03029 or MetaCyc_CCNA_03029_MONOMER.
- phosphate + 3-deoxy-D-manno-octulosonate <-> 8-phosphonato-3-deoxy-D-manno-oct-2-ulosonate(3-) + H2O in the intracellular. 3-Deoxy-D-manno-octulosonate-8-phosphate 8-phosphohydrolase (EC 3.1.3.45), no gene assigned.
- D-arabinose 5-phosphate + H2O + phosphoenolpyruvate <-> 8-phosphonato-3-deoxy-D-manno-oct-2-ulosonate(3-) + phosphate in the intracellular. phosphoenolpyruvate:D-arabinose-5-phosphate C-(1-carboxyvinyl)transferase (phosphate-hydrolysing, 2-carboxy-2-oxoethyl-forming) (EC 2.5.1.55, 4.1.2.16), encoded by CCNA_01496 or MetaCyc_CCNA_01496_MONOMER.
- H(+) + D-glycero-beta-D-manno-heptose 1,7-bisphosphate + ADP <-> D-glycero-beta-D-manno-heptose 7-phosphate + ATP in the intracellular. ATP:D-glycero-beta-D-manno-heptose 7-phosphate 1-phosphotransferase (EC 2.7.1.167), encoded by rfaE.
- (KDO)2-(lauroyl)-lipid IVA + holo-[acyl-carrier protein] <-> a dodecanoyl-[acp] + (KDO)2-lipid IVA in the intracellular. R05146 (EC 2.3.1.-), encoded by CCNA_02333 or MetaCyc_CCNA_02333_MONOMER.
- H(+) + CMP + (KDO)2-lipid IVA <-> (KDO)-lipid IVA + CMP-3-deoxy-D-manno-octulosonate in the intracellular. CMP-3-deoxy-D-manno-oct-2-ulosonate:(KDO)-lipid IVA 3-deoxy-D-manno-oct-2-ulosonate transferase (EC 2.4.99.13), encoded by CCNA_00304 or MetaCyc_CCNA_00304_MONOMER.
- H(+) + (KDO)-lipid IVA + CMP <-> lipid IVA(4-) + CMP-3-deoxy-D-manno-octulosonate in the intracellular. CMP-3-deoxy-D-manno-oct-2-ulosonate:lipid IVA 3-deoxy-D-manno-oct-2-ulosonate transferase (EC 2.4.99.12), encoded by CCNA_00304 or MetaCyc_CCNA_00304_MONOMER.
- H(+) + lipid IVA(4-) + ADP <-> lipid A disaccharide + ATP in the intracellular. ATP:2,3,2',3'-tetrakis(3-hydroxytetradecanoyl)-D-glucosaminyl-beta-D-1,6-glucosaminyl-alpha-phosphate 4-O'-phosphotransferase (EC 2.7.1.130), encoded by lpxK or MetaCyc_CCNA_00303_MONOMER.
- H(+) + lipid A disaccharide + UDP <-> UDP-2,3-bis(3-hydroxytetradecanoyl)-D-glucosamine(2-) + lipid X(2-) in the intracellular. UDP-2,3-bis(3-hydroxytetradecanoyl)glucosamine:2,3-bis-(3-hydroxytetradecanoyl)-alpha-D-glucosaminyl-1-phosphate 2,3-bis(3-hydroxytetradecanoyl)-glucosaminyltransferase (EC 2.4.1.182), encoded by lpxB or MetaCyc_CCNA_01986_MONOMER.
- 2 H(+) + lipid X(2-) + UMP(2-) <-> UDP-2,3-bis(3-hydroxytetradecanoyl)-D-glucosamine(2-) + H2O in the intracellular. UDP-2,3-bis[(3R)-3-hydroxymyristoyl]-alpha-D-glucosamine 2,3-bis[(3R)-3-hydroxymyristoyl]-beta-D-glucosaminyl 1-phosphate phosphohydrolase (EC 3.6.1.54), encoded by MetaCyc_CCNA_03454_MONOMER.
- UDP-2,3-bis(3-hydroxytetradecanoyl)-D-glucosamine(2-) + holo-[acyl-carrier protein] <-> (3R)-3-Hydroxytetradecanoyl-[acyl-carrier protein] + UDP-3-O-[(3R)-3-hydroxytetradecanoyl]-D-glucosamine(1-) in the intracellular. (3R)-3-hydroxymyristoyl-[acyl-carrier protein]:UDP-3-O-[(3R)-3-hydroxymyristoyl]-alpha-D-glucosamine N-acetyltransferase (EC 2.3.1.191), encoded by lpxD.
- UDP-3-O-[(3R)-3-hydroxytetradecanoyl]-N-acetyl-alpha-D-glucosamine + holo-[acyl-carrier protein] <-> (3R)-3-Hydroxytetradecanoyl-[acyl-carrier protein] + UDP-N-acetyl-alpha-D-glucosamine(2-) in the intracellular. (R)-3-Hydroxytetradecanoly-[acyl-carrier-protein]:UDP-N-acetyl-glucosamine 3-O-(3-hydroxytetradecanoyl)transferase (EC 2.3.1.129), encoded by lpxA.
- H2O + UDP-3-O-[(3R)-3-hydroxytetradecanoyl]-N-acetyl-alpha-D-glucosamine <-> UDP-3-O-[(3R)-3-hydroxytetradecanoyl]-D-glucosamine(1-) + acetate in the intracellular. UDP-3-O-[(3R)-3-hydroxymyristoyl]-N-acetylglucosamine amidohydrolase (EC 3.5.1.108), encoded by lpxC or MetaCyc_CCNA_02064_MONOMER.
- H2O + D-glycero-alpha-D-manno-heptose 1,7-bisphosphate <-> D-glycero-alpha-D-manno-heptose 1-phosphate + phosphate in the intracellular. D-glycero-alpha-D-manno-heptose 1,7-bisphosphate 7-phosphohydrolase (EC 3.1.3.83), encoded by CCNA_03731.

Genes: CCNA_03029, MetaCyc_CCNA_03029_MONOMER, lpxK, MetaCyc_CCNA_00303_MONOMER, lpxB, MetaCyc_CCNA_01986_MONOMER, CCNA_03731, rfaE, MetaCyc_CCNA_03755_MONOMER, CCNA_02333, MetaCyc_CCNA_02333_MONOMER, CCNA_00304, MetaCyc_CCNA_00304_MONOMER, CCNA_01497, MetaCyc_CCNA_01497_MONOMER, CCNA_01496, MetaCyc_CCNA_01496_MONOMER, lpxD, lpxC, MetaCyc_CCNA_02064_MONOMER, lpxA, MetaCyc_CCNA_03454_MONOMER

Subsystem: Lipopolysaccharide biosynthesis